SRR9275538.asm1 (Gibbons-Lab/2021_microbiome_course_data): Transport, Outer Membrane Porin
Organism: an organism or community that the file does not name
78 reactions and 1 gene.
The model file names no subsystems; reactions are grouped by the subsystem or pathway that their identifiers have in BiGG, VMH, KEGG or MetaCyc, so a group may be only a fragment of its pathway.

reaction | equation | compartment | EC | gene rule | PMID
4-aminobutyrate transport via diffusion (extracellular to periplasm) | 4-Aminobutanoate [extracellular space] <=> 4-Aminobutanoate [periplasm] | several | - | - | -
N-Acetyl-D-glucosamine transport via diffusion (extracellular to periplasm) | N-Acetyl-D-glucosamine [extracellular space] <=> N-Acetyl-D-glucosamine [periplasm] | several | - | - | -
Adenine transport via diffusion (extracellular to periplasm) | Adenine [extracellular space] <=> Adenine [periplasm] | several | - | - | -
AEP transport via diffusion extracellular to periplasm | 2-Aminoethylphosphonate [extracellular space] <=> 2-Aminoethylphosphonate [periplasm] | several | - | - | -
Alpha-ketoglutarate transport via diffusion (extracellular to periplasm) | 2-Oxoglutarate [extracellular space] <=> 2-Oxoglutarate [periplasm] | several | - | - | -
L-alanine transport via diffusion (extracellular to periplasm) | L-Alanine [extracellular space] <=> L-Alanine [periplasm] | several | - | - | -
GlcNAc-anhMurNAc transport via diffusion (extracellular to periplasm) | N-Acetyl-D-glucosamine(anhydrous)N-Acetylmuramic acid [extracellular space] <=> N-Acetyl-D-glucosamine(anhydrous)N-Acetylmuramic acid [periplasm] | several | - | - | -
Arbutin transport via diffusion (extracellular to periplasm) | Arbutin [extracellular space] => Arbutin [periplasm] | several | - | - | -
L-arabinose transport via diffusion (extracellular to periplasm) | L-Arabinose [extracellular space] <=> L-Arabinose [periplasm] | several | - | - | -
L-arginine transport via diffusion (extracellular to periplasm) | L-Arginine [extracellular space] <=> L-Arginine [periplasm] | several | - | - | -
L-asparagine transport via diffusion (extracellular to periplasm) | L-Asparagine [extracellular space] <=> L-Asparagine [periplasm] | several | - | - | -
Arsenite transport via diffusion (extracellular to periplasm) | Arsenite [extracellular space] <=> Arsenite [periplasm] | several | - | - | -
Beta-alanine transport via diffusion (extracellular to periplasm) | Beta-Alanine [extracellular space] <=> Beta-Alanine [periplasm] | several | - | - | -
Cadmium (Cd+2) transport via diffusion (extracellular to periplasm) | Cadmium [extracellular space] <=> Cadmium [periplasm] | several | - | - | -
Choline transport via diffusion (extracellular to periplasm) | Choline [extracellular space] <=> Choline [periplasm] | several | - | - | -
Chitobiose transport via diffusion (extracellular to periplasm) | N,N'-diacetylchitobiose [extracellular space] <=> N,N'-diacetylchitobiose [periplasm] | several | - | - | -
Citrate transport via diffusion (extracellular to periplasm) | Citrate [extracellular space] <=> Citrate [periplasm] | several | - | - | -
Cellobiose transport transport via diffusion extracellular to periplasm | Cellobiose [extracellular space] <=> Cellobiose [periplasm] | several | - | - | -
Chloride (Cl-1) transport via diffusion (extracellular to periplasm) | Chloride [extracellular space] <=> Chloride [periplasm] | several | - | - | -
Chloramphenicol transport via diffusion (extracellular to periplasm) | Chloramphenicol [extracellular space] <=> Chloramphenicol [periplasm] | several | - | - | -
CO2 transport via diffusion (extracellular to periplasm) | CO2 [extracellular space] <=> CO2 [periplasm] | several | - | none (spontaneous) | -
L-carnitine transport via diffusion (extracellular to periplasm) | L-Carnitine [extracellular space] <=> L-Carnitine [periplasm] | several | - | - | -
1,5-Diaminopentane transport via diffusion (extracellular to periplasm) | 1,5-Diaminopentane [extracellular space] <=> 1,5-Diaminopentane [periplasm] | several | - | - | -
Decanoate transport via diffusion (extracellular to periplasm) | Decanoate (n-C10:0) [extracellular space] <=> Decanoate (n-C10:0) [periplasm] | several | - | - | -
D-serine transport via diffusion (extracellular to periplasm) | D-Serine [extracellular space] <=> D-Serine [periplasm] | several | - | - | -
Ethanolamine transport via diffusion (extracellular) | Ethanolamine [extracellular space] <=> Ethanolamine [periplasm] | several | - | - | -
Iron (II) transport via diffusion (extracellular to periplasm) | Fe2+ [extracellular space] <=> Fe2+ [periplasm] | several | - | - | -
Iron (III) transport via diffusion (extracellular to periplasm) | Iron (Fe3+) [extracellular space] <=> Iron (Fe3+) [periplasm] | several | - | - | -
Glycero-3-phosphocholine transport via diffusion (extracellular to periplasm) | Sn-Glycero-3-phosphocholine [extracellular space] <=> Sn-Glycero-3-phosphocholine [periplasm] | several | - | - | -
Glycero-3-phosphoethanolamine transport via diffusion (extracellular to periplasm) | Sn-Glycero-3-phosphoethanolamine [extracellular space] <=> Sn-Glycero-3-phosphoethanolamine [periplasm] | several | - | - | -
Glycero-3-phospho-1-inositol transport via diffusion (extracellular to periplasm) | Sn-Glycero-3-phospho-1-inositol [extracellular space] <=> Sn-Glycero-3-phospho-1-inositol [periplasm] | several | - | - | -
Glycerophosphserine transport via diffusion (extracellular to periplasm) | Glycerophosphoserine [extracellular space] <=> Glycerophosphoserine [periplasm] | several | - | - | -
D-galactose transport via diffusion (extracellular to periplasm) | D-Galactose [extracellular space] <=> D-Galactose [periplasm] | several | - | - | -
L-glutamine transport via diffusion (extracellular to periplasm) | L-Glutamine [extracellular space] <=> L-Glutamine [periplasm] | several | - | - | -
Glycine betaine transport via diffusion (extracellular to periplasm) | Glycine betaine [extracellular space] <=> Glycine betaine [periplasm] | several | - | - | -
H2O transport via diffusion (extracellular to periplasm) | H2O [extracellular space] <=> H2O [periplasm] | several | - | none (spontaneous) | -
L-histidine transport via diffusion (extracellular to periplasm) | L-Histidine [extracellular space] <=> L-Histidine [periplasm] | several | - | - | -
L-homoserine transport via diffusion (extracellular to periplasm) | L-Homoserine [extracellular space] <=> L-Homoserine [periplasm] | several | - | - | -
Hexanoate transport via diffusion (extracellular to periplasm) | Hexanoate (n-C6:0) [extracellular space] <=> Hexanoate (n-C6:0) [periplasm] | several | - | - | -
Citrate transport via diffusion extracellular to periplasm | Isocitrate [extracellular space] <=> Isocitrate [periplasm] | several | - | - | -
L-alanyl-L-glutamate transport via diffusion (extracellular to periplasm) | L-alanine-L-glutamate [extracellular space] <=> L-alanine-L-glutamate [periplasm] | several | - | - | -
Lactose transport via diffusion (extracellular to periplasm) | Lactose [extracellular space] <=> Lactose [periplasm] | several | - | - | -
L-lysine transport via diffusion (extracellular to periplasm) | L-Lysine [extracellular space] <=> L-Lysine [periplasm] | several | - | - | -
D-mannose transport via diffusion (extracellular to periplasm) | D-Mannose [extracellular space] <=> D-Mannose [periplasm] | several | - | - | -
Methanol transport via diffusion (extracellular to periplasm) | Methanol [extracellular space] <=> Methanol [periplasm] | several | - | none (spontaneous) | -
D-methionine transport via diffusion (extracellular to periplasm) | D-Methionine [extracellular space] <=> D-Methionine [periplasm] | several | - | - | -
Magnesium (Mg+2) transport via diffusion (extracellular to periplasm) | Magnesium [extracellular space] <=> Magnesium [periplasm] | several | - | - | -
S-methyl-L-methionine transport via diffusion (extracellular to periplasm) | S-Methyl-L-methionine [extracellular space] <=> S-Methyl-L-methionine [periplasm] | several | - | - | -
Ammonia transport via diffusion (extracellular to periplasm) | Ammonium [extracellular space] <=> Ammonium [periplasm] | several | - | none (spontaneous) | -
Nitrite transport via diffusion (extracellular to periplasm) | Nitrite [extracellular space] <=> Nitrite [periplasm] | several | - | - | -
Nitrate transport via diffusion (extracellular to periplasm) | Nitrate [extracellular space] <=> Nitrate [periplasm] | several | - | - | -
Oxygen transport via diffusion (extracellular to periplasm) | O2 [extracellular space] <=> O2 [periplasm] | several | - | none (spontaneous) | -
Octanoate transport via diffusion (extracellular to periplasm) | Octanoate (n-C8:0) [extracellular space] <=> Octanoate (n-C8:0) [periplasm] | several | - | - | -
Ornithine transport via diffusion (extracellular to periplasm) | Ornithine [extracellular space] <=> Ornithine [periplasm] | several | - | - | -
Phenethylacetaldehyde transport via diffusion (extracellular to periplasm) | Phenylacetaldehyde [extracellular space] <=> Phenylacetaldehyde [periplasm] | several | - | - | -
Phenethylamine transport via diffusion (extracellular to periplasm) | Phenethylamine [extracellular space] <=> Phenethylamine [periplasm] | several | - | - | -
L-phenylalanine transport via diffusion (extracellular to periplasm) | L-Phenylalanine [extracellular space] <=> L-Phenylalanine [periplasm] | several | - | - | -
Propionate transport via diffusion | Propionate (n-C3:0) [extracellular space] <=> Propionate (n-C3:0) [periplasm] | several | - | - | -
L-proline transport via diffusion (extracellular to periplasm) | L-Proline [extracellular space] <=> L-Proline [periplasm] | several | - | - | -
Putrescine transport via diffusion (extracellular to periplasm) | Putrescine [extracellular space] <=> Putrescine [periplasm] | several | - | - | -
Raffinose transport transport via diffusion extracellular to periplasm | Raffinose [extracellular space] <=> Raffinose [periplasm] | several | - | - | -
Ribose transport via diffusion (extracellular to periplasm) | D-Ribose [extracellular space] <=> D-Ribose [periplasm] | several | - | - | -
Selenate transport via diffusion (extracellular to periplasm) | Selenate [extracellular space] <=> Selenate [periplasm] | several | - | - | -
L-serine transport via diffusion (extracellular to periplasm) | L-Serine [extracellular space] <=> L-Serine [periplasm] | several | - | - | -
Shikimate transport via diffusion (extracellular to periplasm) | Shikimate [extracellular space] <=> Shikimate [periplasm] | several | - | - | -
Selenite transport via diffusion (extracellular to periplasm) | Selenite [extracellular space] <=> Selenite [periplasm] | several | - | - | -
Sulfite transport via diffusion (extracellular to periplasm) | Sulfite [extracellular space] <=> Sulfite [periplasm] | several | - | - | -
Sulfate transport via diffusion (extracellular to periplasm) | Sulfate [extracellular space] <=> Sulfate [periplasm] | several | - | - | -
Sucrose transport transport via diffusion (extracellular to periplasm) | Sucrose [extracellular space] <=> Sucrose [periplasm] | several | - | - | -
Sucrose transport via permease | Sucrose [periplasm] => Sucrose [cytosol] | several | - | k141_10_24 | -
Tetrathionate transport via diffusion extracellular to periplasm | Tetrathionate [extracellular space] <=> Tetrathionate [periplasm] | several | - | - | -
Trehalose transport via diffusion (extracellular to periplasm) | Trehalose [extracellular space] <=> Trehalose [periplasm] | several | - | - | -
L-tryptophan transport via diffusion (extracellular to periplasm) | L-Tryptophan [extracellular space] <=> L-Tryptophan [periplasm] | several | - | - | -
L-tyrosine transport via diffusion (extracellular to periplasm) | L-Tyrosine [extracellular space] <=> L-Tyrosine [periplasm] | several | - | - | -
Uric acid transport | Urate [extracellular space] <=> Urate [periplasm] | several | - | - | -
Uracil transport via diffusion (extracellular to periplasm) | Uracil [extracellular space] <=> Uracil [periplasm] | several | - | - | -
Xanthine transport via diffusion (extracellular to periplasm) | Xanthine [extracellular space] <=> Xanthine [periplasm] | several | - | - | -
D-xylose transport via diffusion (extracellular to periplasm) | D-Xylose [extracellular space] <=> D-Xylose [periplasm] | several | - | - | -